6-hydroxymethyl-dihydropterin diphosphate biosynthesis II (Methanocaldococcus) in Anaerostipes sp. 992a
Subsystem of 1261637.0 (lanl/friendlyNets), a genome-scale metabolic model of Anaerostipes sp. 992a. It holds 3 reactions.
The model file names no subsystems; reactions are grouped by the subsystem or pathway that their identifiers have in BiGG, VMH, KEGG or MetaCyc, so a group may be only a fragment of its pathway.

- H2O + GTP → PPi + Formate + 2 H+ + (4R)-4-[(S)-(2-amino-4-oxo-3,4,7,8-tetrahydropteridin-6-yl)(hydroxy)methyl]-1,3,2-dioxaphospholan-2-olate 2-oxide in the cytosol. GTP cyclohydrolase IV (EC 3.5.4.39), no gene assigned.
- (4R)-4-[(S)-(2-amino-4-oxo-3,4,7,8-tetrahydropteridin-6-yl)(hydroxy)methyl]-1,3,2-dioxaphospholan-2-olate 2-oxide + H2O → (1S,2R)-1-(2-amino-4-oxo-3,4,7,8-tetrahydropteridin-6-yl)-1,3-dihydroxypropan-2-yl phosphate + H+ in the cytosol. 7,8-dihydroneopterin 2',3'-cyclic phosphate 2'-phosphodiesterase, no gene assigned.
- H2O + (1S,2R)-1-(2-amino-4-oxo-3,4,7,8-tetrahydropteridin-6-yl)-1,3-dihydroxypropan-2-yl phosphate → Phosphate + Dihydroneopterin in the cytosol. RXN-12358 (EC 3.6.1.-), no gene assigned.